Path2Models BMID000000140578: Propanoate metabolism
Organism: Mycobacterium sp. (strain Spyr1)
22 reactions and 64 genes.
The model assigns no subsystems; reactions are grouped by the KEGG pathway of their KEGG reaction, so a group may be only a fragment of its pathway. Arrows are two-way because the pipeline did not curate directions.

1. Acetyl-CoA:acetyl-CoA C-acetyltransferase, EC 2.3.1.16, 2.3.1.9
   CoA + acetoacetyl-CoA(4-) <-> 2 acetyl-CoA(4-)  (intracellular)
   Genes: Mspyr1_03430 or Mspyr1_08910 or Mspyr1_09200 or Mspyr1_10730 or Mspyr1_11920 or Mspyr1_12690 or Mspyr1_14640 or Mspyr1_17730 or Mspyr1_19320 or Mspyr1_26710 or Mspyr1_37050 or Mspyr1_37170 or Mspyr1_46830 or Mspyr1_48300
   KEGG R00238

2. 3-Oxopropanoate:NAD+ oxidoreductase (decarboxylating, CoA-acetylating), EC 1.2.1.-, 1.2.1.18, 1.2.1.27
   CoA + 3-oxopropanoate + NAD(+) <-> NADH(2-) + CO(2) + acetyl-CoA(4-)  (intracellular)
   Genes: Mspyr1_03990 or Mspyr1_44280
   KEGG R00705

3. 3-Oxopropanoate:NADP+ oxidoreductase (decarboxylating, CoA-acetylating), EC 1.2.1.-, 1.2.1.18
   CO(2) + acetyl-CoA(4-) + NADPH <-> CoA + 3-oxopropanoate + NADP(+)  (intracellular)
   Genes: Mspyr1_03990 or Mspyr1_44280
   KEGG R00706

4. beta-alanine:2-oxoglutarate aminotransferase, EC 2.6.1.19, 2.6.1.55
   3-oxopropanoate + L-glutamate <-> beta-alanine zwitterion + 2-oxoglutarate  (intracellular)
   Genes: Mspyr1_03980 or Mspyr1_51330 or Mspyr1_31600
   KEGG R00908

5. L-Alanine:3-oxopropanoate aminotransferase, EC 2.6.1.18
   3-oxopropanoate + L-alanine zwitterion <-> beta-alanine zwitterion + pyruvate  (intracellular)
   Genes: Mspyr1_03980 or Mspyr1_31600 or Mspyr1_51330
   KEGG R00907

6. 3-oxopropanoate:NADP+ oxidoreductase (CoA-malonylating), EC 1.2.1.-, 1.2.1.18, 1.2.1.75
   H(+) + malonyl-CoA(5-) + NADPH <-> CoA + 3-oxopropanoate + NADP(+)  (intracellular)
   Genes: Mspyr1_03990 or Mspyr1_44280
   KEGG R00740

7. Acetyl-CoA:carbon-dioxide ligase (ADP-forming), EC 6.4.1.2
   H(+) + malonyl-CoA(5-) + ADP + phosphate <-> acetyl-CoA(4-) + ATP + bicarbonate  (intracellular)
   Genes: Mspyr1_11380 or Mspyr1_19820 or Mspyr1_41930
   KEGG R00742

8. Propanoyl-CoA:carbon-dioxide ligase (ADP-forming), EC 6.4.1.3
   H(+) + (S)-methylmalonyl-CoA(5-) + ADP + phosphate <-> ATP + bicarbonate + propionyl-CoA(4-)  (intracellular)
   Genes: Mspyr1_12810 or Mspyr1_41830
   KEGG R01859

9. (S)-Methylmalonate semialdehyde:NAD+ oxidoreductase (CoA-propanoylating), EC 1.2.1.27
   CoA + NAD(+) + (S)-methylmalonate semialdehyde <-> NADH(2-) + CO(2) + propionyl-CoA(4-)  (intracellular)
   Genes: Mspyr1_03990 or Mspyr1_44280
   KEGG R00935

10. 3-Oxopropanoate:NAD+ oxidoreductase (decarboxylating, CoA-acetylating), EC 1.2.1.18
   H(+) + NADH(2-) + (R)-methylmalonyl-CoA(5-) <-> CoA + NAD(+) + (S)-methylmalonate semialdehyde  (intracellular)
   Genes: Mspyr1_03990 or Mspyr1_44280
   KEGG R03381

11. 2-Hydroxybutyrate:NAD+ oxidoreductase, EC 1.1.1.27
   H(+) + NADH(2-) + 2-oxobutanoate <-> 2-hydroxybutyrate + NAD(+)  (intracellular)
   Genes: Mspyr1_04500
   KEGG R01000

12. propanoyl-CoA:phosphate propanoyltransferase, EC 2.3.1.8, 2.3.1.n10
   CoA + propanoyl phosphate <-> propionyl-CoA(4-) + phosphate  (intracellular)
   Genes: Mspyr1_05720
   KEGG R00921

13. Propionyladenylate:CoA propionyltransferase, EC 6.2.1.1, 6.2.1.17
   H(+) + AMP + propionyl-CoA(4-) <-> CoA + propanoyl-AMP(1-)  (intracellular)
   Genes: Mspyr1_13620 or Mspyr1_42820 or Mspyr1_47930
   KEGG R00926

14. ATP:propanoate adenylyltransferase, EC 2.8.3.1, 6.2.1.1, 6.2.1.17
   H(+) + ATP + propionate <-> diphosphate(3-) + propanoyl-AMP(1-)  (intracellular)
   Genes: Mspyr1_13620 or Mspyr1_42820 or Mspyr1_47930
   KEGG R01354

15. Propanoyl-CoA:(acceptor) 2,3-oxidoreductase, EC 1.3.8.7, 1.3.99.3
   Electron-transferring flavoprotein + propionyl-CoA(4-) <-> a reduced electron-transfer flavoprotein + acryloyl-CoA(4-)  (intracellular)
   Genes: Mspyr1_00980 or Mspyr1_03580 or Mspyr1_12830 or Mspyr1_18680 or Mspyr1_18720 or Mspyr1_18770 or Mspyr1_38550 or Mspyr1_45880
   KEGG R04432

16. 3-Hydroxypropionyl-CoA hydro-lyase, EC 4.2.1.116, 4.2.1.17
   H2O + acryloyl-CoA(4-) <-> 3-hydroxypropanoyl-CoA(4-)  (intracellular)
   Genes: Mspyr1_09260 or Mspyr1_09520 or Mspyr1_10740 or Mspyr1_11390 or Mspyr1_12790 or Mspyr1_14600 or Mspyr1_14610 or Mspyr1_15520 or Mspyr1_19860 or Mspyr1_33790 or Mspyr1_36160 or Mspyr1_37030 or Mspyr1_42270 or Mspyr1_45030 or Mspyr1_45450 or Mspyr1_46770 or Mspyr1_49910
   KEGG R03045

17. propane-1,2-diol hydro-lyase, EC 4.2.1.28
   H2O + propanal <-> propane-1,2-diol  (intracellular)
   Genes: Mspyr1_49350 or Mspyr1_49360
   KEGG R02376

18. ATP:propanoate phosphotransferase, EC 2.7.2.1, 2.7.2.15
   ATP + propionate <-> propanoyl phosphate + ADP  (intracellular)
   Genes: Mspyr1_05730
   KEGG R01353

19. Succinate:CoA ligase (ADP-forming), EC 6.2.1.4, 6.2.1.5
   ADP + phosphate + succinyl-CoA(5-) <-> CoA + succinate(2-) + ATP  (intracellular)
   Genes: Mspyr1_12650 or Mspyr1_12660
   KEGG R00405

20. Succinate:CoA ligase (GDP-forming), EC 6.2.1.4
   H(+) + CoA + succinate(2-) + GTP <-> GDP(2-) + phosphate + succinyl-CoA(5-)  (intracellular)
   Genes: Mspyr1_12650 or Mspyr1_12660
   KEGG R00432

21. (R)-Methylmalonyl-CoA CoA-carbonylmutase, EC 5.4.99.2
   succinyl-CoA(5-) <-> (R)-methylmalonyl-CoA(5-)  (intracellular)
   Genes: Mspyr1_18190 or Mspyr1_18200 or Mspyr1_29930 or Mspyr1_29940
   KEGG R00833

22. Methylmalonyl-CoA epimerase, EC 5.1.99.1
   (R)-methylmalonyl-CoA(5-) <-> (S)-methylmalonyl-CoA(5-)  (intracellular)
   Genes: Mspyr1_17720
   KEGG R02765